A KEGG organism pathway
Organism: Mauremys reevesii (Reeves's turtle) (Eukaryotes > Animals > Reptiles > Testudines) (part 7 of 14)
The steps and any description are KEGG's general ones. This genome's genes are matched to them by orthology.

[Reaction sequence 110 (genes listed for only part of it)]
(2) CDP-diacylglycerol <=> Phosphatidylserine. Reaction R01800. No gene is listed for this step.
(3) Phosphatidylserine <=> Phosphatidylethanolamine. Phosphatidylserine <=> Phosphatidylethanolamine + CO2 (R02055, EC 4.1.1.65). Catalysed by phosphatidylserine decarboxylase: PISD (120386387), 120403186.

[Further reactions]
Obtusifoliol <=> 4alpha-Methyl-5alpha-ergosta-8,14,24(28)-trien-3beta-ol. Obtusifoliol + 3 [Reduced NADPH---hemoprotein reductase] + 3 Oxygen <=> 4alpha-Methyl-5alpha-ergosta-8,14,24(28)-trien-3beta-ol + Formate + 3 [Oxidized NADPH---hemoprotein reductase] + 4 H2O (R05731, EC 1.14.14.154). Catalysed by sterol 14alpha-demethylase: 120398753.
4alpha-Methyl-5alpha-ergosta-8,14,24(28)-trien-3beta-ol <=> 4alpha-Methylfecosterol. 4alpha-Methyl-5alpha-ergosta-8,14,24(28)-trien-3beta-ol + NADPH + H+ <=> 4alpha-Methylfecosterol + NADP+ (R07483, EC 1.3.1.70). Catalysed by Delta14-sterol reductase: TM7SF2.
4alpha-Methylfecosterol <=> 24-Methylenelophenol (R07484, EC 5.3.3.5). Catalysed by cholestenol Delta-isomerase: EBP.
Delta7-Avenasterol <=> 5-Dehydroavenasterol. Delta7-Avenasterol + 2 Ferrocytochrome b5 + Oxygen + 2 H+ <=> 5-Dehydroavenasterol + 2 Ferricytochrome b5 + 2 H2O (R07486, EC 1.14.19.20). Catalysed by Delta7-sterol 5-desaturase: SC5D.
5-Dehydroavenasterol <=> Isofucosterol (R07487, EC 1.3.1.21). Catalysed by 7-dehydrocholesterol reductase: DHCR7.
Isofucosterol <=> beta-Sitosterol. Isofucosterol + NADPH + H+ <=> beta-Sitosterol + NADP+ (R07488, EC 1.3.1.-). Catalysed by Delta24-sterol reductase: DHCR24.
Episterol <=> 5-Dehydroepisterol. Episterol + 2 Ferrocytochrome b5 + Oxygen + 2 H+ <=> 5-Dehydroepisterol + 2 Ferricytochrome b5 + 2 H2O (R07491, EC 1.14.19.20). Catalysed by Delta7-sterol 5-desaturase: SC5D.
5-Dehydroepisterol <=> 24-Methylenecholesterol (R07492, EC 1.3.1.21). Catalysed by 7-dehydrocholesterol reductase: DHCR7.
24-Methylenecholesterol <=> Campesterol. 24-Methylenecholesterol + NADPH + H+ <=> Campesterol + NADP+ (R07493, EC 1.3.1.-). Catalysed by Delta24-sterol reductase: DHCR24.
(3S)-Citramalyl-CoA <=> Acetyl-CoA + Pyruvate (R00237, EC 4.1.3.25). Catalysed by (S)-citramalyl-CoA lyase: CLYBL (120401873).
OPC8-CoA <=> trans-2-Enoyl-OPC8-CoA. OPC8-CoA + FAD <=> trans-2-Enoyl-OPC8-CoA + FADH2 (R07888, EC 1.3.3.6). Catalysed by acyl-CoA oxidase: ACOX1, ACOX3.
3-Oxo-OPC8-CoA <=> OPC6-CoA. OPC6-CoA + Acetyl-CoA <=> CoA + 3-Oxo-OPC8-CoA (R07891, EC 2.3.1.16). Catalysed by acetyl-CoA acyltransferase 1: ACAA1.
OPC6-CoA <=> trans-2-Enoyl-OPC6-CoA. OPC6-CoA + FAD <=> trans-2-Enoyl-OPC6-CoA + FADH2 (R07892, EC 1.3.3.6). Catalysed by acyl-CoA oxidase: ACOX1, ACOX3.
3-Oxo-OPC6-CoA <=> OPC4-CoA. OPC4-CoA + Acetyl-CoA <=> CoA + 3-Oxo-OPC6-CoA (R07895, EC 2.3.1.16). Catalysed by acetyl-CoA acyltransferase 1: ACAA1.
OPC4-CoA <=> trans-2-Enoyl-OPC4-CoA. OPC4-CoA + FAD <=> trans-2-Enoyl-OPC4-CoA + FADH2 (R07896, EC 1.3.3.6). Catalysed by acyl-CoA oxidase: ACOX1, ACOX3.
3-Oxo-OPC4-CoA <=> (+)-7-Isojasmonic acid CoA. (+)-7-Isojasmonic acid CoA + Acetyl-CoA <=> CoA + 3-Oxo-OPC4-CoA (R07899, EC 2.3.1.16). Catalysed by acetyl-CoA acyltransferase 1: ACAA1.
Pyruvate <=> Oxaloacetate. ATP + Pyruvate + HCO3- <=> ADP + Orthophosphate + Oxaloacetate (R00344, EC 6.4.1.1). Catalysed by pyruvate carboxylase: PC (120409480).
Citrate <=> Acetyl-CoA. ATP + Citrate + CoA <=> ADP + Orthophosphate + Acetyl-CoA + Oxaloacetate (R00352, EC 2.3.3.8). Catalysed by ATP citrate (pro-S)-lyase: ACLY (120392131).
(2S)-Ethylmalonyl-CoA <=> (2R)-Ethylmalonyl-CoA (R09979, EC 5.1.99.1). Catalysed by methylmalonyl-CoA/ethylmalonyl-CoA epimerase: MCEE.
2-Oxoglutarate <=> L-Glutamate. L-Glutamate + NADP+ + H2O <=> 2-Oxoglutarate + Ammonia + NADPH + H+ (R00248, EC 1.4.1.3). Catalysed by glutamate dehydrogenase (NAD(P)+): 120370991, GLUD1 (120409124).
D-Erythrose 4-phosphate + Glycerone phosphate <=> Sedoheptulose 1,7-bisphosphate. Sedoheptulose 1,7-bisphosphate <=> Glycerone phosphate + D-Erythrose 4-phosphate (R01829, EC 4.1.2.13). Catalysed by fructose-bisphosphate aldolase, class I: ALDOC, ALDOA, ALDOB.
Isopentenyl phosphate <=> Isopentenyl diphosphate. ATP + Isopentenyl phosphate <=> ADP + Isopentenyl diphosphate (R10093, EC 2.7.4.26). Catalysed by isopentenyl phosphate kinase: 120404739.
3-Methyl-2-oxobutanoic acid <=> L-Valine. L-Valine + 2-Oxoglutarate <=> 3-Methyl-2-oxobutanoic acid + L-Glutamate (R01214, EC 2.6.1.42). Catalysed by branched-chain amino acid aminotransferase: BCAT2, BCAT1.
(S)-3-Methyl-2-oxopentanoic acid <=> L-Isoleucine. L-Isoleucine + 2-Oxoglutarate <=> (S)-3-Methyl-2-oxopentanoic acid + L-Glutamate (R02199, EC 2.6.1.42). Catalysed by branched-chain amino acid aminotransferase: BCAT2, BCAT1.
D-Glycerate <=> 2-Phospho-D-glycerate. D-Glycerate + ATP <=> 2-Phospho-D-glycerate + ADP (R08572, EC 2.7.1.165). Catalysed by glycerate 2-kinase: GLYCTK (120369464).
Malonyl-[acp] methyl ester <=> 3-Ketoglutaryl-[acp] methyl ester. Malonyl-[acp] methyl ester + Malonyl-[acyl-carrier protein] <=> 3-Ketoglutaryl-[acp] methyl ester + CO2 + Acyl-carrier protein (R10115, EC 2.3.1.179). Catalysed by 3-oxoacyl-[acyl-carrier-protein] synthase II: OXSM.
Glutaryl-[acp] methyl ester <=> 3-Ketopimeloyl-[acp] methyl ester. Glutaryl-[acp] methyl ester + Malonyl-[acyl-carrier protein] <=> 3-Ketopimeloyl-[acp] methyl ester + CO2 + Acyl-carrier protein (R10119, EC 2.3.1.179). Catalysed by 3-oxoacyl-[acyl-carrier-protein] synthase II: OXSM.
alpha-D-Sedoheptulopyranose 7-phosphate <=> 2-epi-5-epi-Valiolone. alpha-D-Sedoheptulopyranose 7-phosphate <=> 2-epi-5-epi-Valiolone + Orthophosphate (R10937, EC 4.2.3.152). Catalysed by 2-epi-5-epi-valiolone synthase: 120369070.
Dodecanoyl-[acyl-carrier protein] <=> Dodecanoic acid. Dodecanoyl-[acyl-carrier protein] + H2O <=> Acyl-carrier protein + Dodecanoic acid (R04014, EC 3.1.2.21). Catalysed by medium-chain acyl-[acyl-carrier-protein] hydrolase: OLAH (120397059).
Uridine <=> alpha-D-Ribose 1-phosphate. Uridine + Orthophosphate <=> Uracil + alpha-D-Ribose 1-phosphate (R01876, EC 2.4.2.3). Catalysed by uridine phosphorylase: UPP2 (120374776), UPP1 (120397868).
Riboflavin <=> FMN. ATP + Riboflavin <=> ADP + FMN (R00549, EC 2.7.1.26). Catalysed by riboflavin kinase: RFK (120407564).
FMN <=> FAD. ATP + FMN <=> Diphosphate + FAD (R00161, EC 2.7.7.2). Catalysed by FAD synthetase: FLAD1 (120389969).
5-Methoxy-2-methyl-3-(all-trans-polyprenyl)benzene-1,4-diol <=> 3-Demethylubiquinol. 5-Methoxy-2-methyl-3-(all-trans-polyprenyl)benzene-1,4-diol + Reduced acceptor + Oxygen <=> 3-Demethylubiquinol + Acceptor + H2O (R12067, EC 1.14.99.60). Catalysed by 3-demethoxyubiquinol 3-hydroxylase: COQ7.
L-Cystathionine <=> L-Homocysteine. L-Cystathionine + H2O <=> L-Homocysteine + Ammonia + Pyruvate (R01286, EC 4.4.1.13). Catalysed by kynurenine---oxoglutarate transaminase / cysteine-S-conjugate beta-lyase / glutamine---phenylpyruvate transaminase: KYAT3 (120371118).
L-Homocysteine <=> L-Methionine. 5-Methyltetrahydrofolate + L-Homocysteine <=> Tetrahydrofolate + L-Methionine (R00946, EC 2.1.1.13). Catalysed by 5-methyltetrahydrofolate--homocysteine methyltransferase: MTR (120401372).
Cob(II)yrinate a,c diamide <=> Adenosyl cobyrinate a,c diamide. 2 ATP + 2 Cob(II)yrinate a,c diamide + [Reduced NADPH---hemoprotein reductase] <=> 2 Triphosphate + 2 Adenosyl cobyrinate a,c diamide + [Oxidized NADPH---hemoprotein reductase] (R12184, EC 2.5.1.17). Catalysed by cob(I)alamin adenosyltransferase: MMAB (120386110).
5-Carboxy-2-pentenoyl-CoA <=> (3S)-3-Hydroxyadipyl-CoA. 5-Carboxy-2-pentenoyl-CoA + H2O <=> (3S)-3-Hydroxyadipyl-CoA (R06942, EC 4.2.1.17). Catalysed by enoyl-CoA hydratase: ECHS1; enoyl-CoA hydratase / 3-hydroxyacyl-CoA dehydrogenase / 3,2-trans-enoyl-CoA isomerase: EHHADH; enoyl-CoA hydratase / long-chain 3-hydroxyacyl-CoA dehydrogenase: HADHA.
(3S)-3-Hydroxyadipyl-CoA <=> 3-Oxoadipyl-CoA. (3S)-3-Hydroxyadipyl-CoA + NAD+ <=> 3-Oxoadipyl-CoA + NADH + H+ (R06941, EC 1.1.1.35). Catalysed by 3-hydroxyacyl-CoA dehydrogenase: HADH; enoyl-CoA hydratase / 3-hydroxyacyl-CoA dehydrogenase / 3,2-trans-enoyl-CoA isomerase: EHHADH.
D-Fructose 6-phosphate <=> D-Mannose 6-phosphate. D-Mannose 6-phosphate <=> D-Fructose 6-phosphate (R00772, EC 5.3.1.8). Catalysed by mannose-6-phosphate isomerase: MPI (120373151).
L-Galactose <=> L-Galactono-1,4-lactone. L-Galactose + NAD+ <=> L-Galactono-1,4-lactone + NADH + H+ (R07675, EC 1.1.1.122). Catalysed by D-threo-aldose 1-dehydrogenase: HSD17B14 (120388337).
Oxaloacetate <=> L-Aspartate. L-Aspartate + 2-Oxoglutarate <=> Oxaloacetate + L-Glutamate (R00355, EC 2.6.1.1). Catalysed by aspartate aminotransferase, cytoplasmic: GOT1, GOT1L1; aspartate aminotransferase, mitochondrial: GOT2.
Pyruvate <=> L-Alanine. L-Alanine + 2-Oxoglutarate <=> Pyruvate + L-Glutamate (R00258, EC 2.6.1.2). Catalysed by alanine transaminase: GPT2 (120384600), LOC120396570 (120396570), LOC120397502 (120397502).
Glycine <=> 5-Aminolevulinate. Succinyl-CoA + Glycine <=> 5-Aminolevulinate + CoA + CO2 (R00830, EC 2.3.1.37). Catalysed by 5-aminolevulinate synthase: ALAS1 (120369120), ALAS2 (120388515).
L-Glutamate <=> N-Acetyl-L-glutamate. Acetyl-CoA + L-Glutamate <=> CoA + N-Acetyl-L-glutamate (R00259, EC 2.3.1.1). Catalysed by N-acetylglutamate synthase: NAGS (120392252).
Acetate <=> Acetyl-CoA. ATP + Acetate + CoA <=> AMP + Diphosphate + Acetyl-CoA (R00235, EC 6.2.1.1). Catalysed by acetyl-CoA synthetase: ACSS2 (120380545), ACSS1 (120400764), LOC120403270 (120403270).
2-Oxo-3-hydroxy-4-phosphobutanoate <=> O-Phospho-4-hydroxy-L-threonine. O-Phospho-4-hydroxy-L-threonine + 2-Oxoglutarate <=> 2-Oxo-3-hydroxy-4-phosphobutanoate + L-Glutamate (R05085, EC 2.6.1.52). Catalysed by phosphoserine aminotransferase: PSAT1.
Pyridoxine phosphate <=> Pyridoxal phosphate. Pyridoxine phosphate + Oxygen <=> Hydrogen peroxide + Pyridoxal phosphate (R00278, EC 1.4.3.5). Catalysed by pyridoxamine 5'-phosphate oxidase: PNPO (120392257).
Thiamin monophosphate <=> Thiamine. Thiamin monophosphate + H2O <=> Thiamine + Orthophosphate (R02135, EC 3.1.3.1, 3.1.3.2). Catalysed by alkaline phosphatase: 120371250, 120372046, ALPL; low molecular weight phosphotyrosine protein phosphatase: ACP1 (120401349).
Thiamine <=> Thiamin diphosphate. ATP + Thiamine <=> AMP + Thiamin diphosphate (R00619, EC 2.7.6.2). Catalysed by thiamine pyrophosphokinase: TPK1 (120397359).
L-Tryptophan <=> Tryptamine. L-Tryptophan <=> Tryptamine + CO2 (R00685, EC 4.1.1.105, 4.1.1.28). Catalysed by aromatic-L-amino-acid/L-tryptophan decarboxylase: DDC.
2-trans,6-trans-Farnesal <=> Farnesoic acid. 2-trans,6-trans-Farnesal + NAD+ + H2O <=> Farnesoic acid + NADH + H+ (R08146, EC 1.2.1.3). Catalysed by aldehyde dehydrogenase (NAD+): ALDH2, ALDH3A2, ALDH16A1.
L-Threonine <=> 2-Oxobutanoate. L-Threonine <=> 2-Oxobutanoate + Ammonia (R00996, EC 4.3.1.19). Catalysed by threonine dehydratase: LOC120368875; L-serine/L-threonine ammonia-lyase: SDSL, 120385934.
L-Cystathionine <=> L-Cysteine. L-Cystathionine + H2O <=> L-Cysteine + Ammonia + 2-Oxobutanoate (R01001, EC 4.4.1.1). Catalysed by cystathionine gamma-lyase: CTH (120370486).
L-Tyrosine <=> Tyramine. L-Tyrosine <=> Tyramine + CO2 (R00736, EC 4.1.1.28). Catalysed by aromatic-L-amino-acid/L-tryptophan decarboxylase: DDC.
Ammonia <=> L-Glutamine. ATP + L-Glutamate + Ammonia <=> ADP + Orthophosphate + L-Glutamine (R00253, EC 6.3.1.2). Catalysed by glutamine synthetase: GLUL (120370624), 120381821, 120386907.
(2R)-3-Sulfolactate <=> 3-Sulfopyruvate. (2R)-3-Sulfolactate + NAD+ <=> 3-Sulfopyruvate + NADH + H+ (R07136, EC 1.1.1.37). Catalysed by malate dehydrogenase: MDH1; malate dehydrogenase: MDH2.
N-Acetylornithine <=> L-Ornithine. N-Acetylornithine + H2O <=> Acetate + L-Ornithine (R00669, EC 3.5.1.14). Catalysed by aminoacylase: ACY1 (120409215).
L-Aspartate <=> beta-Alanine. L-Aspartate <=> beta-Alanine + CO2 (R00489, EC 4.1.1.11, 4.1.1.15). Catalysed by glutamate decarboxylase: GAD1, GAD2, 120397828; sulfinoalanine decarboxylase / aspartate 1-decarboxylase: CSAD (120390996), GADL1 (120398780).
Acetoacetate <=> (R)-3-Hydroxybutanoate. (R)-3-Hydroxybutanoate + NAD+ <=> Acetoacetate + NADH + H+ (R01361, EC 1.1.1.30). Catalysed by 3-hydroxybutyrate dehydrogenase: 120372010, BDH1 (120372185).
Spermine <=> 3-Aminopropanal. Spermine + Oxygen + H2O <=> Spermidine + 3-Aminopropanal + Hydrogen peroxide (R09076, EC 1.5.3.16). Catalysed by spermine oxidase: SMOX (120406319).
3-Aminopropanal <=> beta-Alanine. 3-Aminopropanal + NAD+ + H2O <=> beta-Alanine + NADH + H+ (R00904, EC 1.2.1.3). Catalysed by aldehyde dehydrogenase (NAD+): ALDH2, ALDH3A2, ALDH16A1; aldehyde dehydrogenase family 9 member A1: ALDH9A1; aldehyde dehydrogenase family 7 member A1: ALDH7A1.
dTDP-glucose <=> dTDP-4-oxo-6-deoxy-D-glucose. dTDP-glucose <=> dTDP-4-oxo-6-deoxy-D-glucose + H2O (R06513, EC 4.2.1.46). Catalysed by dTDP-glucose 4,6-dehydratase: TGDS (120395516).
N-Acetyl-alpha-D-galactosamine 1-phosphate <=> UDP-N-acetyl-D-galactosamine. UTP + N-Acetyl-alpha-D-galactosamine 1-phosphate <=> Diphosphate + UDP-N-acetyl-D-galactosamine (R10183, EC 2.7.7.83). Catalysed by UDP-N-acetylglucosamine/UDP-N-acetylgalactosamine diphosphorylase: UAP1, UAP1L1.
Glycerone <=> Glycerone phosphate. ATP + Glycerone <=> ADP + Glycerone phosphate (R01011, EC 2.7.1.29). Catalysed by triose/dihydroxyacetone kinase / FAD-AMP lyase (cyclizing): TKFC (120405166).
(S)-Malate <=> Pyruvate + CO2. (S)-Malate + NADP+ <=> Pyruvate + CO2 + NADPH + H+ (R00216, EC 1.1.1.40). Catalysed by malate dehydrogenase (oxaloacetate-decarboxylating)(NADP+): ME3 (120395709), ME1 (120400807).
Sulfate <=> Adenylyl sulfate. ATP + Sulfate <=> Diphosphate + Adenylyl sulfate (R00529, EC 2.7.7.4). Catalysed by 3'-phosphoadenosine 5'-phosphosulfate synthase: PAPSS2 (120369103), PAPSS1 (120406219).
Adenylyl sulfate <=> 3'-Phosphoadenylyl sulfate. ATP + Adenylyl sulfate <=> ADP + 3'-Phosphoadenylyl sulfate (R00509, EC 2.7.1.25). Catalysed by 3'-phosphoadenosine 5'-phosphosulfate synthase: PAPSS2, PAPSS1.
2,5-Dioxopentanoate <=> 2-Oxoglutarate. 2,5-Dioxopentanoate + NADP+ + H2O <=> 2-Oxoglutarate + NADPH + H+ (R00264, EC 1.2.1.3). Catalysed by aldehyde dehydrogenase (NAD+): ALDH2, ALDH3A2, ALDH16A1.
Phenylpyruvate <=> L-Phenylalanine. L-Phenylalanine + 2-Oxoglutarate <=> Phenylpyruvate + L-Glutamate (R00694, EC 2.6.1.1, 2.6.1.5). Catalysed by tyrosine aminotransferase: TAT; aspartate aminotransferase, cytoplasmic: GOT1, GOT1L1; aspartate aminotransferase, mitochondrial: GOT2.
alpha-D-Glucose 6-phosphate <=> D-Glucose 1-phosphate. D-Glucose 1-phosphate <=> alpha-D-Glucose 6-phosphate (R00959, EC 5.4.2.2). Catalysed by phosphoglucomutase: PGM1; phosphoglucomutase / phosphopentomutase: PGM2 (120406452).
L-Glutamate 5-semialdehyde <=> L-Glutamate. L-Glutamate 5-semialdehyde + NADP+ + H2O <=> L-Glutamate + NADPH + H+ (R13148, EC 1.2.1.88). Catalysed by 1-pyrroline-5-carboxylate dehydrogenase: ALDH4A1 (120387811).
D-Mannose 6-phosphate <=> 3-Deoxy-D-glycero-D-galacto-non-2-ulopyranosonate 9-phosphate. Phosphoenolpyruvate + D-Mannose 6-phosphate + H2O <=> 3-Deoxy-D-glycero-D-galacto-non-2-ulopyranosonate 9-phosphate + Orthophosphate (R11439, EC 2.5.1.132). Catalysed by sialic acid synthase: NANS.
3-Deoxy-D-glycero-D-galacto-non-2-ulopyranosonate <=> CMP-3-deoxy-D-glycero-D-galacto-non-2-ulopyranosonate. CTP + 3-Deoxy-D-glycero-D-galacto-non-2-ulopyranosonate <=> Diphosphate + CMP-3-deoxy-D-glycero-D-galacto-non-2-ulopyranosonate (R11441, EC 2.7.7.92). Catalysed by N-acylneuraminate/3-deoxy-D-glycero-D-galacto-nononate cytidylyltransferase: CMAS.
UDP-glucuronate <=> UDP-D-xylose. UDP-glucuronate <=> UDP-D-xylose + CO2 (R01384, EC 4.1.1.35). Catalysed by UDP-glucuronate decarboxylase: UXS1 (120390979).
myo-Inositol <=> D-Glucuronate. myo-Inositol + Oxygen <=> D-Glucuronate + H2O (R01184, EC 1.13.99.1). Catalysed by inositol oxygenase: MIOX (120395618).
N-Acetyl-D-glucosamine <=> N-Acetyl-D-glucosamine 6-phosphate. ATP + N-Acetyl-D-glucosamine <=> ADP + N-Acetyl-D-glucosamine 6-phosphate (R01201, EC 2.7.1.59). Catalysed by N-acetylglucosamine kinase: NAGK (120406664).
L-Ornithine <=> Putrescine. L-Ornithine <=> Putrescine + CO2 (R00670, EC 4.1.1.17). Catalysed by ornithine decarboxylase: AZIN2 (120389401), ODC1 (120401279).
Lc3Cer <=> Paragloboside. UDP-D-galactose + Lc3Cer <=> UDP + Paragloboside (R05977, EC 2.4.1.275, 2.4.1.-). Catalysed by beta-1,4-galactosyltransferase 1: LOC120393939, LOC120407933; beta-1,4-galactosyltransferase 2: B4GALT2; beta-1,4-galactosyltransferase 3: 120400102; beta-1,4-galactosyltransferase 4: B4GALT4 (120400130).
Hexadecanoic acid <=> Palmitoyl-CoA. ATP + Hexadecanoic acid + CoA <=> AMP + Palmitoyl-CoA + Diphosphate (R01280, EC 6.2.1.3). Catalysed by long-chain-fatty-acid---CoA ligase: ACSL5 (120369190), ACSL6 (120370696), ACSL3 (120371714), ACSL4 (120371967), ACSL1 (120406157); long-chain-fatty-acid---CoA ligase: ACSBG1 (120373154), ACSBG2 (120391750).
Ubiquinone + NADH + H+ => Ubiquinol + NAD+. Ubiquinone + NADH + H+ + 4 H+ <=> Ubiquinol + NAD+ + 4 H+ (R11945, EC 7.1.1.2). Catalysed by NADH dehydrogenase (ubiquinone) Fe-S protein 1: NDUFS1 (120374376); NADH dehydrogenase (ubiquinone) Fe-S protein 2: NDUFS2 (120390416); NADH dehydrogenase (ubiquinone) Fe-S protein 3: NDUFS3 (120404911); NADH dehydrogenase (ubiquinone) Fe-S protein 7: NDUFS7 (120391924); NADH dehydrogenase (ubiquinone) Fe-S protein 8: NDUFS8 (120404544); NADH dehydrogenase (ubiquinone) flavoprotein 1: NDUFV1 (120404962); NADH dehydrogenase (ubiquinone) flavoprotein 2: NDUFV2 (120397841).
Ubiquinone + Succinate <=> Ubiquinol + Fumarate (R13223, EC 1.3.5.1). Catalysed by succinate dehydrogenase (ubiquinone) flavoprotein subunit: SDHA; succinate dehydrogenase (ubiquinone) iron-sulfur subunit: SDHB.
D-Ribose 5-phosphate <=> 5-Phospho-alpha-D-ribose 1-diphosphate. ATP + D-Ribose 5-phosphate <=> AMP + 5-Phospho-alpha-D-ribose 1-diphosphate (R01049, EC 2.7.6.1). Catalysed by ribose-phosphate pyrophosphokinase: PRPS1 (120371535), PRPS2 (120384698).
(Glc)3 (GlcNAc)2 (Man)9 (PP-Dol)1 + Protein asparagine <=> Dolichyl diphosphate + (Glc)3 (GlcNAc)2 (Man)9 (Asn)1. Protein asparagine + G00008 <=> Dolichyl diphosphate + G00009 (R05976, EC 2.4.99.18). Catalysed by dolichyl-diphosphooligosaccharide---protein glycosyltransferase: STT3A (120375509), STT3B (120397824); dolichyl-diphosphooligosaccharide---protein glycosyltransferase subunit 1 (ribophorin I): RPN1 (120368964); dolichyl-diphosphooligosaccharide---protein glycosyltransferase subunit 2 (ribophorin II): RPN2 (120380787); dolichyl-diphosphooligosaccharide---protein glycosyltransferase subunit DAD1/OST2: DAD1 (120379811); dolichyl-diphosphooligosaccharide---protein glycosyltransferase subunit DDOST/WBP1: LOC120387913 (120387913), LOC120387914 (120387914).
ADP + Orthophosphate <=> ATP + H2O. ATP + H2O <=> ADP + Orthophosphate (R00086, EC 3.6.1.15, 3.6.1.5, 3.6.1.-). Catalysed by adenosinetriphosphatase: ENTPD2 (120386768); apyrase: ENTPD1 (120369439), 120386571, 120386589, 120386878, ENTPD3 (120398094); nucleoside-triphosphatase: NTPCR (120400583).
Malonyl-[acyl-carrier protein] + Hexadecanoyl-[acp] <=> 3-Oxostearoyl-[acp]. Hexadecanoyl-[acp] + Malonyl-[acyl-carrier protein] <=> 3-Oxostearoyl-[acp] + Acyl-carrier protein + CO2 (R07762, EC 2.3.1.179, 2.3.1.199). Catalysed by 3-oxoacyl-[acyl-carrier-protein] synthase II: OXSM; elongation of very long chain fatty acids protein 6: ELOVL3 (120369238), ELOVL6 (120407037).
Octanoyl-[acp] <=> Octanoic acid. Octanoyl-[acp] + H2O <=> Acyl-carrier protein + Octanoic acid (R08157, EC 3.1.2.21). Catalysed by medium-chain acyl-[acyl-carrier-protein] hydrolase: OLAH.
Decanoyl-[acp] <=> Decanoic acid. Decanoyl-[acp] + H2O <=> Acyl-carrier protein + Decanoic acid (R08158, EC 3.1.2.21). Catalysed by medium-chain acyl-[acyl-carrier-protein] hydrolase: OLAH.
Tetradecanoyl-[acp] <=> Tetradecanoic acid. Tetradecanoyl-[acp] + H2O <=> Acyl-carrier protein + Tetradecanoic acid (R08159, EC 3.1.2.14). Catalysed by fatty acid synthase, animal type: FASN.
Hexadecanoyl-[acp] <=> Hexadecanoic acid. Hexadecanoyl-[acp] + H2O <=> Acyl-carrier protein + Hexadecanoic acid (R01706, EC 2.3.1.85). Catalysed by fatty acid synthase, animal type: FASN.
Hexadecanoic acid <=> Palmitoyl-CoA. Palmitoyl-CoA + H2O <=> CoA + Hexadecanoic acid (R01274, EC 3.1.2.2, 3.1.2.22). Catalysed by acyl-coenzyme A thioesterase 1/2/4: 120404304, 120404305; palmitoyl-protein thioesterase: PPT1 (120389423), PPT2 (120392453); acyl-coenzyme A thioesterase 7: ACOT7 (120387821).
Palmitoyl-CoA + Retinol <=> CoA + Retinyl palmitate (R02367, EC 2.3.1.76). Catalysed by diacylglycerol O-acyltransferase 1: 120384334, DGAT1.
Links Retinyl palmitate and Hexadecanoic acid + Retinol. Retinyl palmitate + H2O <=> Retinol + Hexadecanoic acid (R02368, EC 3.1.1.-). Catalysed by patatin-like phospholipase domain-containing protein 4: PNPLA4 (120369700).
Retinol <=> Retinal. Retinol + NAD+ <=> Retinal + NADH + H+ (R02124, EC 1.1.1.1, 1.1.1.105). Catalysed by S-(hydroxymethyl)glutathione dehydrogenase / alcohol dehydrogenase: 120406146; retinol dehydrogenase / 3alpha-hydroxysteroid dehydrogenase: 120375139; 17beta-estradiol 17-dehydrogenase / all-trans-retinol dehydrogenase (NAD+) / 3alpha(17beta)-hydroxysteroid dehydrogenase (NAD+): 120391156; alcohol dehydrogenase 1/7: 120405725; alcohol dehydrogenase 4: 120406147; dehydrogenase/reductase SDR family member 7C: DHRS7C (120383264).
Retinal <=> beta-Carotene. beta-Carotene + Oxygen <=> 2 Retinal (R00032, EC 1.13.11.63). Catalysed by beta-carotene 15,15'-dioxygenase: BCO1 (120384255).
Retinal <=> Retinoate. Retinal + NAD+ + H2O <=> Retinoate + NADH + H+ (R02123, EC 1.2.1.36). Catalysed by retinal dehydrogenase: ALDH1A3 (120373845), ALDH1A2 (120374049), ALDH1A1 (120407796).
Retinoate <=> all-trans-4-Hydroxyretinoic acid. Retinoate + [Reduced NADPH---hemoprotein reductase] + Oxygen <=> all-trans-4-Hydroxyretinoic acid + [Oxidized NADPH---hemoprotein reductase] + H2O (R08392, EC 1.14.14.-). Catalysed by cytochrome P450 family 2 subfamily W1: LOC120373743 (120373743); cytochrome P450 family 26 subfamily A: 120409029; cytochrome P450 family 26 subfamily B: LOC120407119 (120407119); cytochrome P450 family 26 subfamily C: LOC120409004 (120409004).
Retinal <=> Retinoate. Retinal + Oxygen + H2O <=> Retinoate + Hydrogen peroxide (R02125, EC 1.2.3.1). Catalysed by aldehyde oxidase: LOC120374990 (120374990), LOC120375097 (120375097).
Links Retinol and Retinyl ester. Acyl-CoA + Retinol <=> CoA + Retinyl ester (R02366, EC 2.3.1.76). Catalysed by diacylglycerol O-acyltransferase 1: 120384334, DGAT1.
Links Retinyl ester and 11-cis-Retinol. Retinyl ester + H2O <=> 11-cis-Retinol + Fatty acid (R08388, EC 3.1.1.64). Catalysed by retinoid isomerohydrolase / lutein isomerase: RPE65 (120370338).
11-cis-Retinol <=> 11-cis-Retinyl palmitate. Palmitoyl-CoA + 11-cis-Retinol <=> CoA + 11-cis-Retinyl palmitate (R08381, EC 2.3.1.76). Catalysed by diacylglycerol O-acyltransferase 1: 120384334, DGAT1.
11-cis-Retinol <=> 11-cis-Retinyl palmitate. Palmitoylphosphatidylcholine + 11-cis-Retinol <=> 11-cis-Retinyl palmitate + 2-Acyl-sn-glycero-3-phosphocholine (R08389, EC 2.3.1.135). Catalysed by phosphatidylcholine-retinol O-acyltransferase: LRAT (120406935).
Retinol <=> Retinal. Retinol + NADP+ <=> Retinal + NADPH + H+ (R08379, EC 1.1.1.300, 1.1.1.-). Catalysed by short-chain dehydrogenase/reductase 3: DHRS3 (120387748); dehydrogenase/reductase SDR family member 4: 120380538; retinol dehydrogenase 8: 120392206; retinol dehydrogenase 10: 120381035, RDH10 (120399238); retinol dehydrogenase 12: 120402951.
Links Retinol and Retinyl ester. Phosphatidylcholine + Retinol <=> 2-Acyl-sn-glycero-3-phosphocholine + Retinyl ester (R08387, EC 2.3.1.135). Catalysed by phosphatidylcholine-retinol O-acyltransferase: LRAT.
CoA <=> Acyl-carrier protein. CoA + Apo-[acyl-carrier protein] <=> Adenosine 3',5'-bisphosphate + Acyl-carrier protein (R01625, EC 2.7.8.-). Catalysed by 4'-phosphopantetheinyl transferase: AASDHPPT (120406549).
Pantetheine 4'-phosphate <=> Dephospho-CoA. Dephospho-CoA + H2O <=> Pantetheine 4'-phosphate + AMP (R03036, EC 3.6.1.9). Catalysed by ectonucleotide pyrophosphatase/phosphodiesterase family member 1/3: ENPP3 (120401704), ENPP1 (120401731).
Acetyl-CoA <=> Malonyl-CoA. Malonyl-CoA <=> Acetyl-CoA + CO2 (R00233, EC 4.1.1.9). Catalysed by malonyl-CoA decarboxylase: MLYCD (120384616).
Malonyl-CoA <=> Very-long-chain 3-oxoacyl-CoA. Very-long-chain acyl-CoA + Malonyl-CoA <=> Very-long-chain 3-oxoacyl-CoA + CO2 + CoA (R10825, EC 2.3.1.199). Catalysed by elongation of very long chain fatty acids protein 6: ELOVL3, ELOVL6; elongation of very long chain fatty acids protein 2: ELOVL2 (120398889); elongation of very long chain fatty acids protein 5: ELOVL5 (120400629); elongation of very long chain fatty acids protein 1: ELOVL1 (120370894); elongation of very long chain fatty acids protein 4: 120387927, ELOVL4 (120401491); elongation of very long chain fatty acids protein 7: ELOVL7 (120408079).
Acetoacetyl-CoA <=> Acetoacetate. Succinyl-CoA + Acetoacetate <=> Succinate + Acetoacetyl-CoA (R00410, EC 2.8.3.5). Catalysed by 3-oxoacid CoA-transferase: OXCT1 (120407794).
Acetoacetyl-CoA <=> Acetoacetate. ATP + Acetoacetate + CoA <=> AMP + Diphosphate + Acetoacetyl-CoA (R01357, EC 6.2.1.16). Catalysed by acetoacetyl-CoA synthetase: AACS (120386346).
Cholesterol <=> Cholesterol sulfate. Cholesterol + Sulfate <=> Cholesterol sulfate + H2O (R08941, EC 3.1.6.2). Catalysed by steryl-sulfatase: STS (120403749).
Cholesterol <=> Cholesterol sulfate. Cholesterol + 3'-Phosphoadenylyl sulfate <=> Cholesterol sulfate + Adenosine 3',5'-bisphosphate (R08977, EC 2.8.2.2). Catalysed by alcohol sulfotransferase: SULT2A1 (120388111), LOC120388177 (120388177), LOC120388638 (120388638), LOC120390290 (120390290), LOC120390305 (120390305), LOC120390346 (120390346), LOC120390558 (120390558), LOC120394299 (120394299), LOC120394934 (120394934).
Cholesterol <=> 7-Dehydrocholesterol. Cholesterol + Oxygen + NADH + H+ <=> 7-Dehydrocholesterol + NAD+ + 2 H2O (R11007, EC 1.14.19.21). Catalysed by cholesterol 7-desaturase: 120386933.
Cholesterol <=> 7-Dehydrocholesterol. Cholesterol + Oxygen + NADPH + H+ <=> 7-Dehydrocholesterol + NADP+ + 2 H2O (R11008, EC 1.14.19.21). Catalysed by cholesterol 7-desaturase: 120386933.
3alpha,7alpha-Dihydroxy-5beta-cholestane <=> 3alpha,7alpha,12alpha-Trihydroxy-5beta-cholestane. 3alpha,7alpha-Dihydroxy-5beta-cholestane + [Reduced NADPH---hemoprotein reductase] + Oxygen <=> 3alpha,7alpha,12alpha-Trihydroxy-5beta-cholestane + [Oxidized NADPH---hemoprotein reductase] + H2O (R07204, EC 1.14.14.139). Catalysed by sterol 12-alpha-hydroxylase: 120399358.
Episterol <=> 5,7,24(28)-Ergostatrienol. Episterol + 2 Ferrocytochrome b5 + Oxygen + 2 H+ <=> 5,7,24(28)-Ergostatrienol + 2 Ferricytochrome b5 + 2 H2O (R07505). Catalysed by Delta7-sterol 5-desaturase: SC5D.
24-Methylenecholesterol <=> 24-epi-Campesterol. 24-Methylenecholesterol + NADPH + H+ <=> 24-epi-Campesterol + NADP+ (R11096, EC 1.3.1.-). Catalysed by Delta24-sterol reductase: DHCR24.
beta-Alanine <=> beta-Alanyl-L-lysine. ATP + L-Lysine + beta-Alanine <=> ADP + Orthophosphate + beta-Alanyl-L-lysine (R00910, EC 6.3.2.11). Catalysed by carnosine synthase: CARNS1 (120393419).
beta-Alanine <=> Carnosine. ATP + L-Histidine + beta-Alanine <=> ADP + Orthophosphate + Carnosine (R01164, EC 6.3.2.11). Catalysed by carnosine synthase: CARNS1.
Carnosine <=> beta-Alanyl-N(pi)-methyl-L-histidine. S-Adenosyl-L-methionine + Carnosine <=> S-Adenosyl-L-homocysteine + beta-Alanyl-N(pi)-methyl-L-histidine (R02144, EC 2.1.1.22). Catalysed by carnosine N-methyltransferase: CARNMT1 (120407907).
beta-Alanine <=> Carnosine. Carnosine + H2O <=> beta-Alanine + L-Histidine (R01166, EC 3.4.13.18, 3.4.13.20). Catalysed by beta-Ala-His dipeptidase: LOC120399587 (120399587); cytosolic nonspecific dipeptidase: 120396881, 120397455.
beta-Alanine + N(pi)-Methyl-L-histidine <=> beta-Alanyl-N(pi)-methyl-L-histidine. ATP + N(pi)-Methyl-L-histidine + beta-Alanine <=> ADP + Orthophosphate + beta-Alanyl-N(pi)-methyl-L-histidine (R03286, EC 6.3.2.11). Catalysed by carnosine synthase: CARNS1.

The pathway described above: Metabolic pathways - Mauremys reevesii (Reeves's turtle)
KEGG pathway mrv01100
